O-Antigen nucleotide sugar biosynthesis - Limnohabitans sp. TEGF004
KEGG pathway limt00541
Organism: Limnohabitans sp. TEGF004 (Prokaryotes > Bacteria > Betaproteobacteria > Limnohabitans)
Genes are placed on KEGG's reference pathway by orthology. The organism may not use every step.
Only part of this genome's gene assignments is listed here.
Class: Metabolism > Glycan biosynthesis and metabolism

ADP-LDmanHep biosynthesis, sedoheptulose-7P => ADP-LDmanHep (module M00064, complete in this genome)
1. Sedoheptulose 7-phosphate <=> D-glycero-beta-D-manno-Heptose 7-phosphate (R05645, EC 5.3.1.28). Catalysed by D-sedoheptulose 7-phosphate isomerase: gmhA (LTEGF4_01680).
2. D-glycero-beta-D-manno-Heptose 7-phosphate => D-glycero-beta-D-manno-Heptose 1,7-bisphosphate. Reaction R05646.
3. D-glycero-beta-D-manno-Heptose 1,7-bisphosphate => D-glycero-beta-D-manno-Heptose 1-phosphate. D-glycero-beta-D-manno-Heptose 1,7-bisphosphate + H2O <=> D-glycero-beta-D-manno-Heptose 1-phosphate + Orthophosphate (R05647, EC 3.1.3.82). Catalysed by D-glycero-D-manno-heptose 1,7-bisphosphate phosphatase: LTEGF4_23230.
4. D-glycero-beta-D-manno-Heptose 1-phosphate => ADP-D-glycero-beta-D-manno-heptose. ATP + D-glycero-beta-D-manno-Heptose 1-phosphate <=> Diphosphate + ADP-D-glycero-beta-D-manno-heptose (R05644, EC 2.7.7.70). Catalysed by D-glycero-beta-D-manno-heptose 1-phosphate adenylyltransferase: LTEGF4_24720.
5. ADP-D-glycero-beta-D-manno-heptose <=> ADP-L-glycero-beta-D-manno-heptose (R05176, EC 5.1.3.20). Catalysed by ADP-L-glycero-D-manno-heptose 6-epimerase: hldD (LTEGF4_17570).

dTDP-L-Rha biosynthesis, Glc-1P => dTDP-L-Rha (module M00793, complete in this genome)
1. D-Glucose 1-phosphate => dTDP-glucose. Reaction R02328.
2. dTDP-glucose => dTDP-4-oxo-6-deoxy-D-glucose. dTDP-glucose <=> dTDP-4-oxo-6-deoxy-D-glucose + H2O (R06513, EC 4.2.1.46). Catalysed by dTDP-glucose 4,6-dehydratase: rmlB (LTEGF4_02640).
3. dTDP-4-oxo-6-deoxy-D-glucose <=> dTDP-4-dehydro-beta-L-rhamnose (R06514, EC 5.1.3.13). Catalysed by dTDP-4-dehydrorhamnose 3,5-epimerase: rfbC (LTEGF4_02670).
4. dTDP-4-dehydro-beta-L-rhamnose => dTDP-L-rhamnose. dTDP-L-rhamnose + NADP+ <=> dTDP-4-dehydro-beta-L-rhamnose + NADPH + H+ (R02777, EC 1.1.1.133). Catalysed by dTDP-4-dehydrorhamnose reductase: rfbD (LTEGF4_02650).

CMP-KDO biosynthesis, ribulose-5P => CMP-KDO (module M00063, complete in this genome)
1. D-Ribulose 5-phosphate <=> D-Arabinose 5-phosphate. Reaction R01530.
2. D-Arabinose 5-phosphate => 3-Deoxy-D-manno-octulosonate 8-phosphate. 3-Deoxy-D-manno-octulosonate 8-phosphate + Orthophosphate <=> Phosphoenolpyruvate + D-Arabinose 5-phosphate + H2O (R03254, EC 2.5.1.55). Catalysed by 2-dehydro-3-deoxyphosphooctonate aldolase (KDO 8-P synthase): kdsA (LTEGF4_10470).
3. 3-Deoxy-D-manno-octulosonate 8-phosphate => 3-Deoxy-D-manno-octulosonate. Reaction R03350.
4. 3-Deoxy-D-manno-octulosonate => CMP-3-deoxy-D-manno-octulosonate. CTP + 3-Deoxy-D-manno-octulosonate <=> Diphosphate + CMP-3-deoxy-D-manno-octulosonate (R03351, EC 2.7.7.38). Catalysed by 3-deoxy-manno-octulosonate cytidylyltransferase (CMP-KDO synthetase): kdsB (LTEGF4_13030).

GDP-L-Fuc biosynthesis, GDP-Man => GDP-L-Fuc (module M01016, complete in this genome)
1. GDP-mannose => GDP-4-dehydro-6-deoxy-D-mannose. GDP-mannose <=> GDP-4-dehydro-6-deoxy-D-mannose + H2O (R00888, EC 4.2.1.47). Catalysed by GDPmannose 4,6-dehydratase: gmd (LTEGF4_02480).
2. GDP-4-dehydro-6-deoxy-D-mannose => GDP-L-fucose. GDP-L-fucose + NADP+ <=> GDP-4-dehydro-6-deoxy-D-mannose + NADPH + H+ (R05692, EC 1.1.1.271). Catalysed by GDP-L-fucose synthase: fcl (LTEGF4_02470).

CDP-Abe biosynthesis, Glc-1P => CDP-Abe (module M01030, partly present)
1. D-Glucose 1-phosphate <=> CDP-glucose. CTP + D-Glucose 1-phosphate <=> Diphosphate + CDP-glucose (R00956, EC 2.7.7.33). Catalysed by glucose-1-phosphate cytidylyltransferase: ddhA (LTEGF4_02530).
2. CDP-glucose => CDP-4-dehydro-6-deoxy-D-glucose. CDP-glucose <=> CDP-4-dehydro-6-deoxy-D-glucose + H2O (R02426, EC 4.2.1.45). Catalysed by CDP-glucose 4,6-dehydratase: ddhB (LTEGF4_02540).
3. CDP-4-dehydro-6-deoxy-D-glucose => CDP-4-dehydro-3,6-dideoxy-D-glucose. CDP-4-dehydro-3,6-dideoxy-D-glucose + NAD+ + H2O <=> CDP-4-dehydro-6-deoxy-D-glucose + NADH + H+ (R03391, EC 1.17.1.1). Catalysed by CDP-4-dehydro-6-deoxyglucose reductase, E1: rfbH (LTEGF4_02550). Alternatively: CDP-4-dehydro-3,6-dideoxy-D-glucose + NADP+ + H2O <=> CDP-4-dehydro-6-deoxy-D-glucose + NADPH + H+ (R03392, EC 1.17.1.1). Catalysed by CDP-4-dehydro-6-deoxyglucose reductase, E1: rfbH.
4. CDP-4-dehydro-3,6-dideoxy-D-glucose => CDP-abequose. Reaction R08711.

GDP-DDmanHep biosynthesis, sedoheptulose-7P => GDP-DDmanHep (module M01028, partly present)
1. Sedoheptulose 7-phosphate <=> D-glycero-alpha-D-manno-Heptose 7-phosphate (R09769, EC 5.3.1.28). Catalysed by D-sedoheptulose 7-phosphate isomerase: gmhA.
2. D-glycero-alpha-D-manno-Heptose 7-phosphate => D-glycero-alpha-D-manno-Heptose 1,7-bisphosphate. Reaction R09770.
3. D-glycero-alpha-D-manno-Heptose 1,7-bisphosphate => D-glycero-alpha-D-manno-Heptose 1-phosphate. D-glycero-alpha-D-manno-Heptose 1,7-bisphosphate + H2O <=> D-glycero-alpha-D-manno-Heptose 1-phosphate + Orthophosphate (R09771, EC 3.1.3.83). Catalysed by D-glycero-D-manno-heptose 1,7-bisphosphate phosphatase: LTEGF4_23230.
4. D-glycero-alpha-D-manno-Heptose 1-phosphate => GDP-D-glycero-alpha-D-manno-heptose. Reaction R09772.

Further reactions
- UDP-glucose => UDP-glucuronate. UDP-glucose + H2O + 2 NAD+ <=> UDP-glucuronate + 2 NADH + 2 H+ (R00286, EC 1.1.1.22). Catalysed by UDPglucose 6-dehydrogenase: udg2 (LTEGF4_14310).
- D-Mannose 1-phosphate <=> GDP-mannose. GTP + D-Mannose 1-phosphate <=> Diphosphate + GDP-mannose (R00885, EC 2.7.7.13). Catalysed by mannose-1-phosphate guanylyltransferase / mannose-6-phosphate isomerase: xanB (LTEGF4_02460).
- D-Glucose 1-phosphate <=> UDP-glucose. UTP + D-Glucose 1-phosphate <=> Diphosphate + UDP-glucose (R00289, EC 2.7.7.9). Catalysed by UTP--glucose-1-phosphate uridylyltransferase: galU (LTEGF4_20430).
- N-Acetyl-alpha-D-glucosamine 1-phosphate => UDP-N-acetyl-alpha-D-glucosamine. UTP + N-Acetyl-alpha-D-glucosamine 1-phosphate <=> Diphosphate + UDP-N-acetyl-alpha-D-glucosamine (R00416, EC 2.7.7.23). Catalysed by bifunctional UDP-N-acetylglucosamine pyrophosphorylase / glucosamine-1-phosphate N-acetyltransferase: glmU (LTEGF4_03000).

Modules complete in this genome
- CMP-KDO biosynthesis, ribulose-5P => CMP-KDO (M00063)
- ADP-LDmanHep biosynthesis, sedoheptulose-7P => ADP-LDmanHep (M00064)
- dTDP-L-Rha biosynthesis, Glc-1P => dTDP-L-Rha (M00793)
- GDP-L-Fuc biosynthesis, GDP-Man => GDP-L-Fuc (M01016)
